A KEGG organism pathway
Organism: Streptomyces malaysiensis subsp. malaysiensis CGMCC0516 (Prokaryotes > Bacteria > Actinomycetota > Streptomyces)
Derived from the reference map by orthology, which does not show that the pathway is active here.
Only part of this genome's gene assignments is listed here.

Reaction sequence 1:
1. 3-Phospho-D-glycerate => 3-Phosphonooxypyruvate. 3-Phospho-D-glycerate + NAD+ <=> 3-Phosphonooxypyruvate + NADH + H+ (R01513, EC 1.1.1.95). Catalysed by D-3-phosphoglycerate dehydrogenase / 2-oxoglutarate reductase: BV401_09115, BV401_31280.
2. 3-Phosphonooxypyruvate => O-Phospho-L-serine. O-Phospho-L-serine + 2-Oxoglutarate <=> 3-Phosphonooxypyruvate + L-Glutamate (R04173, EC 2.6.1.52). Catalysed by phosphoserine aminotransferase: BV401_20575.
3. O-Phospho-L-serine => L-Serine. O-Phospho-L-serine + H2O <=> L-Serine + Orthophosphate (R00582, EC 3.1.3.3). Catalysed by phosphoserine phosphatase: BV401_12260, BV401_22890.

Reaction sequence 2:
1. 5-Amino-6-(1-D-ribitylamino)uracil => 5-Amino-5-(4-hydroxybenzyl)-6-(D-ribitylimino)-5,6-dihydrouracil. 5-Amino-6-(1-D-ribitylamino)uracil + L-Tyrosine + S-Adenosyl-L-methionine <=> 5-Amino-5-(4-hydroxybenzyl)-6-(D-ribitylimino)-5,6-dihydrouracil + Iminoglycine + L-Methionine + 5'-Deoxyadenosine (R12161, EC 2.5.1.147). Catalysed by FO synthase: fbiC (BV401_26765), fbiC (BV401_35045).
2. 5-Amino-5-(4-hydroxybenzyl)-6-(D-ribitylimino)-5,6-dihydrouracil => 7,8-Didemethyl-8-hydroxy-5-deazariboflavin. 5-Amino-5-(4-hydroxybenzyl)-6-(D-ribitylimino)-5,6-dihydrouracil + S-Adenosyl-L-methionine <=> 7,8-Didemethyl-8-hydroxy-5-deazariboflavin + Ammonia + L-Methionine + 5'-Deoxyadenosine (R12162, EC 4.3.1.32). Catalysed by FO synthase: fbiC.
3. New starting compound: (2S)-2-Phospholactate => (2S)-Lactyl-2-diphospho-5'-guanosine. (2S)-2-Phospholactate + GTP <=> (2S)-Lactyl-2-diphospho-5'-guanosine + Diphosphate (R09397, EC 2.7.7.68). Catalysed by 2-phospho-L-lactate/phosphoenolpyruvate guanylyltransferase: BV401_31485, BV401_35040.
4. (2S)-Lactyl-2-diphospho-5'-guanosine + 7,8-Didemethyl-8-hydroxy-5-deazariboflavin => Coenzyme F420-0. 7,8-Didemethyl-8-hydroxy-5-deazariboflavin + (2S)-Lactyl-2-diphospho-5'-guanosine <=> Coenzyme F420-0 + GMP (R09398, EC 2.7.8.28). Catalysed by LPPG:FO 2-phospho-L-lactate transferase: BV401_19195.
5. Coenzyme F420-0 => Coenzyme F420-1. Coenzyme F420-0 + GTP + L-Glutamate <=> Coenzyme F420-1 + GDP + Orthophosphate (R09399, EC 6.3.2.31). Catalysed by dehydro coenzyme F420 reductase / coenzyme F420-0:L-glutamate ligase / coenzyme F420-1:gamma-L-glutamate ligase: BV401_19200.
6. Coenzyme F420-1 => Coenzyme F420. Coenzyme F420-1 + GTP + L-Glutamate <=> Coenzyme F420 + GDP + Orthophosphate (R09400, EC 6.3.2.34). Catalysed by dehydro coenzyme F420 reductase / coenzyme F420-0:L-glutamate ligase / coenzyme F420-1:gamma-L-glutamate ligase: BV401_19200.

Reaction sequence 3 (genes listed for only part of it):
1. D-Ribulose 5-phosphate + Formaldehyde => D-arabino-Hex-3-ulose 6-phosphate. Reaction R05338.
2. D-arabino-Hex-3-ulose 6-phosphate => D-Fructose 6-phosphate. Reaction R05339.
3. D-Fructose 6-phosphate => D-Fructose 1,6-bisphosphate. ATP + D-Fructose 6-phosphate <=> ADP + D-Fructose 1,6-bisphosphate (R00756, EC 2.7.1.11). Catalysed by ATP-dependent phosphofructokinase / diphosphate-dependent phosphofructokinase: BV401_13740, BV401_22225, BV401_30670, BV401_38095.
4. D-Fructose 1,6-bisphosphate <=> D-Glyceraldehyde 3-phosphate. D-Fructose 1,6-bisphosphate <=> Glycerone phosphate + D-Glyceraldehyde 3-phosphate (R01068, EC 4.1.2.13). Catalysed by fructose-bisphosphate aldolase, class II: BV401_24265, BV401_39510.

Further reactions:
* Glycine => L-Serine. 5,10-Methylenetetrahydrofolate + Glycine + H2O <=> Tetrahydrofolate + L-Serine (R00945, EC 2.1.2.1). Catalysed by glycine hydroxymethyltransferase: BV401_03715, glyA (BV401_20065), BV401_30375, BV401_31065.
* 2-Phospho-D-glycerate <=> Phosphoenolpyruvate. 2-Phospho-D-glycerate <=> Phosphoenolpyruvate + H2O (R00658, EC 4.2.1.11). Catalysed by enolase 1/2/3: BV401_19525.
* Phosphoenolpyruvate => Oxaloacetate. Orthophosphate + Oxaloacetate <=> H2O + Phosphoenolpyruvate + CO2 (R00345, EC 4.1.1.31). Catalysed by phosphoenolpyruvate carboxylase: BV401_27585.
* Oxaloacetate => (S)-Malate. (S)-Malate + NAD+ <=> Oxaloacetate + NADH + H+ (R00342, EC 1.1.1.37). Catalysed by malate dehydrogenase: BV401_20145.
* Acetate <=> Acetyl phosphate. ATP + Acetate <=> ADP + Acetyl phosphate (R00315, EC 2.7.2.1). Catalysed by acetate kinase: BV401_30660.
* Acetyl phosphate <=> Acetyl-CoA. Acetyl-CoA + Orthophosphate <=> CoA + Acetyl phosphate (R00230, EC 2.3.1.8). Catalysed by phosphate acetyltransferase: BV401_30665.
* Acetate <=> Acetyl-CoA. ATP + Acetate + CoA <=> AMP + Diphosphate + Acetyl-CoA (R00235, EC 6.2.1.1). Catalysed by acetyl-CoA synthetase: BV401_21845, BV401_33900, BV401_40030.
* (2R)-3-Sulfolactate => 3-Sulfopyruvate. (2R)-3-Sulfolactate + NAD+ <=> 3-Sulfopyruvate + NADH + H+ (R07136, EC 1.1.1.37). Catalysed by malate dehydrogenase: BV401_20145.
* D-Fructose 1,6-bisphosphate => D-Fructose 6-phosphate. D-Fructose 1,6-bisphosphate + H2O <=> D-Fructose 6-phosphate + Orthophosphate (R00762, EC 3.1.3.11). Catalysed by fructose-1,6-bisphosphatase II: BV401_28335.
* L-Serine => 5,10-Methylenetetrahydromethanopterin. L-Serine + 5,6,7,8-Tetrahydromethanopterin <=> 5,10-Methylenetetrahydromethanopterin + Glycine + H2O (R09099, EC 2.1.2.1). Catalysed by glycine hydroxymethyltransferase: BV401_03715, glyA, BV401_30375, BV401_31065.
* 2-Phospho-D-glycerate <=> 3-Phospho-D-glycerate (R01518, EC 5.4.2.11). Catalysed by 2,3-bisphosphoglycerate-dependent phosphoglycerate mutase: BV401_21035.
* Phosphoenolpyruvate => Enolpyruvoyl-2-diphospho-5'-guanosine. Phosphoenolpyruvate + GTP <=> Enolpyruvoyl-2-diphospho-5'-guanosine + Diphosphate (R12646, EC 2.7.7.105). Catalysed by 2-phospho-L-lactate/phosphoenolpyruvate guanylyltransferase: BV401_31485, BV401_35040.
* Enolpyruvoyl-2-diphospho-5'-guanosine + 7,8-Didemethyl-8-hydroxy-5-deazariboflavin => Dehydro coenzyme F420-0. Enolpyruvoyl-2-diphospho-5'-guanosine + 7,8-Didemethyl-8-hydroxy-5-deazariboflavin <=> GMP + Dehydro coenzyme F420-0 (R12648, EC 2.7.8.28). Catalysed by LPPG:FO 2-phospho-L-lactate transferase: BV401_19195.
* Dehydro coenzyme F420-0 => Coenzyme F420-0. Coenzyme F420-0 + FMN <=> Dehydro coenzyme F420-0 + Reduced FMN (R12720, EC 1.3.8.17). Catalysed by dehydro coenzyme F420 reductase / coenzyme F420-0:L-glutamate ligase / coenzyme F420-1:gamma-L-glutamate ligase: BV401_19200.
* Formate => CO2. Formate + NAD+ <=> H+ + CO2 + NADH (R00519, EC 1.17.1.9). Catalysed by formate dehydrogenase: BV401_08655; formate dehydrogenase major subunit: BV401_40410.
* Formaldehyde => Formate. Formaldehyde + NAD+ + H2O <=> Formate + NADH + H+ (R00604, EC 1.2.1.46). Catalysed by glutathione-independent formaldehyde dehydrogenase: BV401_10705, BV401_38505.
* S-(Hydroxymethyl)glutathione => S-Formylglutathione. S-(Hydroxymethyl)glutathione + NAD+ <=> S-Formylglutathione + NADH + H+ (R06983, EC 1.1.1.284). Catalysed by S-(hydroxymethyl)glutathione dehydrogenase / alcohol dehydrogenase: BV401_14705.

This pathway is Methane metabolism - Streptomyces malaysiensis subsp. malaysiensis CGMCC0516.
KEGG pathway sauo00680
Class: Metabolism > Energy metabolism

Modules complete in this genome:
* Serine biosynthesis, glycerate-3P => serine (M00020)
